A KEGG organism pathway
Organism: Xenorhabdus bovienii SS-2004 (Prokaryotes > Bacteria > Enterobacteria > Xenorhabdus)
Projected from a reference pathway through KEGG orthologs, so not all of it need apply to this organism.

Reactions:
- 5-Carboxy-2-pentenoyl-CoA => (3S)-3-Hydroxyadipyl-CoA. 5-Carboxy-2-pentenoyl-CoA + H2O <=> (3S)-3-Hydroxyadipyl-CoA (R06942, EC 4.2.1.17). Catalysed by enoyl-CoA hydratase: paaF (XBJ1_0122); 3-hydroxyacyl-CoA dehydrogenase / enoyl-CoA hydratase / 3-hydroxybutyryl-CoA epimerase: fadJ (XBJ1_2992); 3-hydroxyacyl-CoA dehydrogenase / enoyl-CoA hydratase / 3-hydroxybutyryl-CoA epimerase / enoyl-CoA isomerase: fadB (XBJ1_0517).
- (3S)-3-Hydroxyadipyl-CoA => 3-Oxoadipyl-CoA. (3S)-3-Hydroxyadipyl-CoA + NAD+ <=> 3-Oxoadipyl-CoA + NADH + H+ (R06941, EC 1.1.1.35). Catalysed by 3-hydroxyacyl-CoA dehydrogenase / enoyl-CoA hydratase / 3-hydroxybutyryl-CoA epimerase: fadJ; 3-hydroxyacyl-CoA dehydrogenase / enoyl-CoA hydratase / 3-hydroxybutyryl-CoA epimerase / enoyl-CoA isomerase: fadB.

This pathway is Caprolactam degradation - Xenorhabdus bovienii SS-2004.
KEGG pathway xbo00930
Class: Metabolism > Xenobiotics biodegradation and metabolism
